# Biosynthesis of cofactors - Streptomyces fildesensis DSM 41987
KEGG pathway sfil01240
Organism: Streptomyces fildesensis DSM 41987 (Prokaryotes > Bacteria > Actinomycetota > Kitasatosporales)
Derived from the reference map by orthology, which does not show that the pathway is active here.
Only part of this genome's gene assignments is listed here.
Class: Pathway map

Reactions:
- Cobalt-sirohydrochlorin => Cobalt-factor III. Cobalt-sirohydrochlorin + S-Adenosyl-L-methionine <=> Cobalt-factor III + S-Adenosyl-L-homocysteine (R05808, EC 2.1.1.151). Catalysed by precorrin-2/cobalt-factor-2 C20-methyltransferase: cobI (ACQFX6_11170).
- Cobalt-factor III => Cobalt-precorrin 4. S-Adenosyl-L-methionine + Cobalt-factor III + Reduced acceptor <=> S-Adenosyl-L-homocysteine + Cobalt-precorrin 4 + Acceptor (R11580, EC 2.1.1.272). Catalysed by cobalt-precorrin 5A hydrolase / cobalt-factor III methyltransferase / precorrin-3B C17-methyltransferase: cobJ (ACQFX6_11185).
- Cobalt-precorrin 5A => Cobalt-precorrin 5B. Cobalt-precorrin 5A + H2O <=> Cobalt-precorrin 5B + Acetaldehyde (R07772, EC 3.7.1.12). Catalysed by cobalt-precorrin 5A hydrolase / cobalt-factor III methyltransferase / precorrin-3B C17-methyltransferase: cobJ.
- Precorrin 2 => Precorrin 3A. S-Adenosyl-L-methionine + Precorrin 2 <=> S-Adenosyl-L-homocysteine + Precorrin 3A + H+ (R03948, EC 2.1.1.130). Catalysed by precorrin-2/cobalt-factor-2 C20-methyltransferase: cobI.
- Precorrin 3B => Precorrin 4. S-Adenosyl-L-methionine + Precorrin 3B <=> S-Adenosyl-L-homocysteine + Precorrin 4 (R05180, EC 2.1.1.131). Catalysed by cobalt-precorrin 5A hydrolase / cobalt-factor III methyltransferase / precorrin-3B C17-methyltransferase: cobJ.
- L-Glutamate => L-Glutamyl-tRNA(Glu). tRNA(Glu) + L-Glutamate + ATP <=> L-Glutamyl-tRNA(Glu) + Diphosphate + AMP (R05578, EC 6.1.1.17). Catalysed by glutamyl-tRNA synthetase: gltX (ACQFX6_27715).
- 6-(Hydroxymethyl)-7,8-dihydropterin => Dihydropteroate. 6-(Hydroxymethyl)-7,8-dihydropterin + 4-Aminobenzoate <=> Dihydropteroate + H2O (R03066, EC 2.5.1.15). Catalysed by dihydropteroate synthase: folP (ACQFX6_18395).
- 6-Hydroxymethyl-7,8-dihydropterin diphosphate => Dihydropteroate. 6-Hydroxymethyl-7,8-dihydropterin diphosphate + 4-Aminobenzoate <=> Diphosphate + Dihydropteroate (R03067, EC 2.5.1.15). Catalysed by dihydropteroate synthase: folP.
- Orotate + 5-Phospho-alpha-D-ribose 1-diphosphate => Orotidine 5'-phosphate. Orotidine 5'-phosphate + Diphosphate <=> Orotate + 5-Phospho-alpha-D-ribose 1-diphosphate (R01870, EC 2.4.2.10). Catalysed by orotate phosphoribosyltransferase: pyrE (ACQFX6_21555).
- (2S)-Lactyl-2-diphospho-5'-guanosine + 7,8-Didemethyl-8-hydroxy-5-deazariboflavin => Coenzyme F420-0. 7,8-Didemethyl-8-hydroxy-5-deazariboflavin + (2S)-Lactyl-2-diphospho-5'-guanosine <=> Coenzyme F420-0 + GMP (R09398, EC 2.7.8.28). Catalysed by LPPG:FO 2-phospho-L-lactate transferase: cofD (ACQFX6_16225).
- D-Ribose 5-phosphate + D-Glyceraldehyde 3-phosphate + L-Glutamine => Pyridoxal phosphate. D-Ribose 5-phosphate + D-Glyceraldehyde 3-phosphate + L-Glutamine <=> Pyridoxal phosphate + L-Glutamate + 3 H2O + Orthophosphate (R10089, EC 4.3.3.6). Catalysed by pyridoxal 5'-phosphate synthase pdxS subunit: pdxS (ACQFX6_09255).
- Enzyme N6-(dihydrolipoyl)lysine <=> Enzyme N6-(lipoyl)lysine. Enzyme N6-(dihydrolipoyl)lysine + NAD+ <=> Enzyme N6-(lipoyl)lysine + NADH + H+ (R07618, EC 1.8.1.4). Catalysed by dihydrolipoyl dehydrogenase: lpdA (ACQFX6_03685), lpdA (ACQFX6_12600).
- L-Methionine => S-Adenosyl-L-methionine. Orthophosphate + Diphosphate + S-Adenosyl-L-methionine <=> ATP + L-Methionine + H2O (R00177, EC 2.5.1.6). Catalysed by S-adenosylmethionine synthetase: metK (ACQFX6_08975), metK (ACQFX6_26610), metK (ACQFX6_35000).

Other genes on the map:
- folK (ACQFX6_18380): 2-amino-4-hydroxy-6-hydroxymethyldihydropteridine diphosphokinase [K00950; EC 2.7.6.3]
